Valine, leucine and isoleucine biosynthesis in an organism or community that the file does not name
Subsystem of bin10.mdl (vicru93/Community-scale-metabolic-modelling-in-AD), a genome-scale metabolic model of an organism or community that the file does not name. It holds 13 reactions and 28 genes.
The model file names no subsystems; reactions are grouped by the subsystem or pathway that their identifiers have in BiGG, VMH, KEGG or MetaCyc, so a group may be only a fragment of its pathway.

1. (R)-2,3-Dihydroxy-3-methylpentanoate:NADP+ oxidoreductase (isomerizing), EC 1.1.1.86
   NADP + 2,3-Dihydroxy-3-methylvalerate <-> NADPH + H+ + (R)-3-Hydroxy-3-methyl-2-oxopentanoate  (cytosol)
   Genes: g_Roseburia_Cs_.CDS.1547 or (g_Roseburia_Cs_.CDS.1547_mRNA and g_Roseburia_Cs_.CDS.1547)

2. (S)-2-Aceto-2-hydroxybutanoate:NADP+ oxidoreductase (isomerizing), EC 1.1.1.86, 5.4.99.3
   2-Aceto-2-hydroxybutanoate <-> (R)-3-Hydroxy-3-methyl-2-oxopentanoate  (cytosol)
   Genes: g_Roseburia_Cs_.CDS.1547 or (g_Roseburia_Cs_.CDS.1547_mRNA and g_Roseburia_Cs_.CDS.1547)

3. 3-Isopropylmalate hydro-lyase, EC 4.2.1.33
   3-Isopropylmalate <-> H2O + 2-Isopropylmaleate  (cytosol)
   Genes: g_Roseburia_Cs_.CDS.312_mRNA and g_Roseburia_Cs_.CDS.313 and g_Roseburia_Cs_.CDS.312 and g_Roseburia_Cs_.CDS.311 and g_Roseburia_Cs_.CDS.311_mRNA and g_Roseburia_Cs_.CDS.313_mRNA

4. 2-Isopropylmalate hydro-lyase, EC 4.2.1.33
   2-Isopropylmalate <-> H2O + 2-Isopropylmaleate  (cytosol)
   Genes: (g_Roseburia_Cs_.CDS.311_mRNA and g_Roseburia_Cs_.CDS.311) or (g_Roseburia_Cs_.CDS.313_mRNA and g_Roseburia_Cs_.CDS.312_mRNA and g_Roseburia_Cs_.CDS.313 and g_Roseburia_Cs_.CDS.312)

5. 3-Isopropylmalate:NAD+ oxidoreductase, EC 1.1.1.85
   NAD + 3-Isopropylmalate <-> NADH + H+ + 2-isopropyl-3-oxosuccinate  (cytosol)
   Genes: g_Roseburia_Cs_.CDS.1963 and g_Roseburia_Cs_.CDS.1963_mRNA

6. 2-Oxo-4-methyl-3-carboxypentanoate decarboxylation
   H+ + 2-isopropyl-3-oxosuccinate -> CO2 + 4MOP  (cytosol)

7. (R)-2,3-Dihydroxy-3-methylpentanoate hydro-lyase, EC 4.2.1.9
   2,3-Dihydroxy-3-methylvalerate -> H2O + 3MOP  (cytosol)
   Genes: g_Roseburia_Cs_.CDS.2174_mRNA and g_Roseburia_Cs_.CDS.1962_mRNA and g_Roseburia_Cs_.CDS.1962 and g_Roseburia_Cs_.CDS.2174

8. (2R,3S)-3-methylmalate:NAD+ oxidoreductase, EC 1.1.1.85
   NADH + CO2 + 2-Oxobutyrate <-> NAD + D-erythro-3-Methylmalate  (cytosol)
   Genes: g_Roseburia_Cs_.CDS.1963 and g_Roseburia_Cs_.CDS.1963_mRNA

9. (R)-2,3-Dihydroxy-3-methylbutanoate:NADP+ oxidoreductase (isomerizing), EC 1.1.1.86
   NADP + 2,3-Dihydroxy-isovalerate <-> NADPH + H+ + 2-Oxo-3-hydroxyisovalerate  (cytosol)
   Genes: g_Roseburia_Cs_.CDS.1547 or (g_Roseburia_Cs_.CDS.1547_mRNA and g_Roseburia_Cs_.CDS.1547)

10. pyruvate:2-oxobutanoate acetaldehydetransferase (decarboxylating), EC 2.2.1.6
   Pyruvate + H+ + 2-Oxobutyrate -> CO2 + 2-Aceto-2-hydroxybutanoate  (cytosol)
   Genes: g_Roseburia_Cs_.CDS.2579 and g_Roseburia_Cs_.CDS.2580 and g_Roseburia_Cs_.CDS.2106 and g_Roseburia_Cs_.CDS.1546_mRNA and g_Roseburia_Cs_.CDS.2580_mRNA and g_Roseburia_Cs_.CDS.2579_mRNA and g_Roseburia_Cs_.CDS.1546 and g_Roseburia_Cs_.CDS.2106_mRNA

11. pyruvate:pyruvate acetaldehydetransferase (decarboxylating), EC 2.2.1.6, 4.1.3.18
   2 Pyruvate + H+ -> CO2 + (2S)-2-hydroxy-2-methyl-3-oxobutanoate  (cytosol)
   Genes: g_Roseburia_Cs_.CDS.2579 and g_Roseburia_Cs_.CDS.2580 and g_Roseburia_Cs_.CDS.2106 and g_Roseburia_Cs_.CDS.1546_mRNA and g_Roseburia_Cs_.CDS.2580_mRNA and g_Roseburia_Cs_.CDS.2579_mRNA and g_Roseburia_Cs_.CDS.1546 and g_Roseburia_Cs_.CDS.2106_mRNA

12. (R)-2,3-Dihydroxy-3-methylbutanoate hydro-lyase, EC 4.2.1.9
   (2R)-2,3-dihydroxy-3-methylbutanoate -> H2O + 3-Methyl-2-oxobutanoate  (cytosol)
   Genes: g_Roseburia_Cs_.CDS.2174_mRNA and g_Roseburia_Cs_.CDS.1962_mRNA and g_Roseburia_Cs_.CDS.1962 and g_Roseburia_Cs_.CDS.2174

13. acetyl-CoA:3-methyl-2-oxobutanoate C-acetyltransferase (thioester-hydrolysing, carboxymethyl-forming), EC 4.1.3.12, 2.3.3.13
   H2O + Acetyl-CoA + 3-Methyl-2-oxobutanoate -> CoA + H+ + 2-Isopropylmalate  (cytosol)
   Genes: g_Roseburia_Cs_.CDS.1698_mRNA and g_Roseburia_Cs_.CDS.869_mRNA and g_Roseburia_Cs_.CDS.2137 and g_Roseburia_Cs_.CDS.1698 and g_Roseburia_Cs_.CDS.869 and g_Roseburia_Cs_.CDS.2137_mRNA